Path2Models BMID000000141652: Citrate cycle (TCA cycle)
Organism: Nitrobacter hamburgensis (strain X14 / DSM 10229)
26 reactions and 39 genes.
The model assigns no subsystems; reactions are grouped by the KEGG pathway of their KEGG reaction, so a group may be only a fragment of its pathway. Arrows are two-way because the pipeline did not curate directions.

1. oxalosuccinate carboxy-lyase (2-oxoglutarate-forming) (MNXR5404_i), EC 1.1.1.41, 1.1.1.42, 4.1.1.-
   H(+) + oxalatosuccinate(3-) <=> CO(2) + 2-oxoglutarate  (intracellular)
   Genes: Nham_1623

2. R00621 (MNXR59171_i), EC 1.2.4.2
   2 H(+) + 2-oxoglutarate + Thiamine diphosphate <=> CO(2) + 3-Carboxy-1-hydroxypropyl-ThPP  (intracellular)
   Genes: Nham_0542 or Nham_0537 or Nham_0541 or Nham_1752

3. R03316 (MNXR59473_i), EC 1.2.4.2
   [Dihydrolipoyllysine-residue succinyltransferase] S-succinyldihydrolipoyllysine + Thiamine diphosphate <=> 3-Carboxy-1-hydroxypropyl-ThPP + Enzyme N6-(lipoyl)lysine  (intracellular)
   Genes: Nham_0542 or Nham_0537 or Nham_0541 or Nham_1752

4. R03270 (MNXR59470_i), EC 1.2.4.1
   H(+) + [Dihydrolipoyllysine-residue acetyltransferase] S-acetyldihydrolipoyllysine + Thiamine diphosphate <=> 2-Hydroxyethyl-ThPP + Enzyme N6-(lipoyl)lysine  (intracellular)
   Genes: Nham_1749 or Nham_1750 or Nham_3108 or Nham_3109 or Nham_0537 or Nham_1751 or Nham_1752 or Nham_3107

5. pyruvate:thiamin diphosphate acetaldehydetransferase (decarboxylating) (MNXR59103_i), EC 1.2.4.1, 2.2.1.6, 4.1.1.1
   H(+) + H(+) + pyruvate + Thiamine diphosphate <=> CO(2) + 2-Hydroxyethyl-ThPP  (intracellular)
   Genes: Nham_1749 or Nham_1750 or Nham_3108 or Nham_3109 or Nham_2721 or Nham_2722 or Nham_0537 or Nham_1751 or Nham_1752 or Nham_3107 or MetaCyc_GHP7_1776_MONOMER or MetaCyc_GHP7_1777_MONOMER or MetaCyc_GHP7_3160_MONOMER

6. ATP:oxaloacetate carboxy-lyase (transphosphorylating;phosphoenolpyruvate-forming) (MNXR4383_i), EC 4.1.1.49
   CO(2) + ADP + phosphoenolpyruvate <=> ATP + oxaloacetate  (intracellular)
   Genes: Nham_0445 or Nham_2691 or MetaCyc_GHP7_451_MONOMER

7. acetyl-CoA:oxaloacetate C-acetyltransferase (thioester-hydrolysing) (MNXR1298_i), EC 2.3.3.1, 2.3.3.3, 4.1.3.7
   H2O + acetyl-CoA(4-) + oxaloacetate <=> H(+) + CoA + citrate  (intracellular)
   Genes: Nham_1708 or Nham_2705 or MetaCyc_GHP7_1735_MONOMER

8. citrate hydro-lyase (cis-aconitate-forming) (MNXR443_i), EC 4.2.1.3, 4.2.1.4
   H2O + cis-aconitate(3-) <=> citrate  (intracellular)
   Genes: Nham_0408 or Nham_0914 or Nham_4079 or MetaCyc_GHP7_4145_MONOMER or MetaCyc_GHP7_933_MONOMER or MetaCyc_GHP7_414_MONOMER

9. acetyl-CoA:oxaloacetate C-acetyltransferase [(pro-S)-carboxymethyl-forming, ADP-phosphorylating] (MNXR389_i), EC 2.3.3.8, 4.1.3.6
   CoA + citrate + ATP <=> acetyl-CoA(4-) + oxaloacetate + ADP + phosphate  (intracellular)
   Genes: Nham_1708 or Nham_2705

10. acetyl-CoA:enzyme N6-(dihydrolipoyl)lysine S-acetyltransferase (MNXR15075_i), EC 2.3.1.12
   dihydrolipoylprotein + acetyl-CoA(4-) <=> CoA + [Dihydrolipoyllysine-residue acetyltransferase] S-acetyldihydrolipoyllysine  (intracellular)
   Genes: Nham_1751 or Nham_3107 or Nham_0537 or Nham_1749 or Nham_1750 or Nham_1752 or Nham_3108 or Nham_3109

11. pyruvate:ferredoxin 2-oxidoreductase (CoA-acetylating) (MNXR56605_i), EC 1.2.7.-, 1.2.7.1
   H(+) + CO(2) + reduced ferredoxin + acetyl-CoA(4-) <=> CoA + oxidized ferredoxin + pyruvate  (intracellular)
   Genes: Nham_0537 or Nham_0889 or Nham_1749 or Nham_1750 or Nham_1751 or Nham_1752 or Nham_3107 or Nham_3108 or Nham_3109

12. 2-oxoglutarate:ferredoxin oxidoreductase (decarboxylating) (MNXR3972_i), EC 1.2.7.3
   2 H(+) + CO(2) + 2 reduced ferredoxin + succinyl-CoA(5-) <=> CoA + 2 oxidized ferredoxin + 2-oxoglutarate  (intracellular)
   Genes: Nham_0537 or Nham_0541 or Nham_0542 or Nham_1752

13. Isocitrate:NAD+ oxidoreductase (decarboxylating) (MNXR31728_i), EC 1.1.1.286, 1.1.1.41
   NAD(+) + isocitrate(3-) <=> NADH(2-) + CO(2) + 2-oxoglutarate  (intracellular)
   Genes: Nham_1623

14. GTP:oxaloacetate carboxy-lyase (adding GTP;phosphoenolpyruvate-forming) (MNXR55831_i), EC 4.1.1.32
   H(+) + oxaloacetate + GTP <=> CO(2) + GDP(2-) + phosphoenolpyruvate  (intracellular)
   Genes: Nham_0445 or Nham_2691

15. ITP:oxaloacetate carboxy-lyase (adding ITP; phosphoenolpyruvate-forming) (MNXR57656_i), EC 4.1.1.32, 4.1.1.49
   H(+) + CO(2) + phosphoenolpyruvate + IDP <=> ITP(3-) + oxaloacetate  (intracellular)
   Genes: Nham_0445 or Nham_2691

16. Succinate:CoA ligase (IDP-forming) (MNXR59181_i), EC 6.2.1.4
   H(+) + phosphate + IDP + succinyl-CoA(5-) <=> CoA + succinate(2-) + ITP(3-)  (intracellular)
   Genes: Nham_0543 or Nham_0544

17. Succinate:CoA ligase (ADP-forming) (MNXR4958_i), EC 6.2.1.4, 6.2.1.5
   ADP + phosphate + succinyl-CoA(5-) <=> CoA + succinate(2-) + ATP  (intracellular)
   Genes: Nham_0543 or Nham_0544

18. Succinate:CoA ligase (GDP-forming) (MNXR55927_i), EC 6.2.1.4
   H(+) + CoA + succinate(2-) + GTP <=> GDP(2-) + phosphate + succinyl-CoA(5-)  (intracellular)
   Genes: Nham_0543 or Nham_0544

19. succinyl-CoA:enzyme N6-(dihydrolipoyl)lysine S-succinyltransferase (MNXR15076_i), EC 2.3.1.61
   dihydrolipoylprotein + succinyl-CoA(5-) <=> CoA + [Dihydrolipoyllysine-residue succinyltransferase] S-succinyldihydrolipoyllysine  (intracellular)
   Genes: Nham_0541 or Nham_0537 or Nham_0542 or Nham_1752

20. Succinate:ubiquinone oxidoreductase (MNXR35686_i), EC 1.3.5.1
   succinate(2-) + Ubiquinone <=> Ubiquinol + fumarate(2-)  (intracellular)
   Genes: Nham_3616 or Nham_3617 or Nham_3618 or Nham_3619

21. (S)-malate hydro-lyase (fumarate-forming) (MNXR2338_i), EC 4.2.1.2
   H2O + fumarate(2-) <=> (S)-malate  (intracellular)
   Genes: Nham_2732 or MetaCyc_GHP7_2779_MONOMER

22. (S)-malate:NAD+ oxidoreductase (MNXR3464_i), EC 1.1.1.299, 1.1.1.37, 1.1.1.38
   H(+) + NADH(2-) + oxaloacetate <=> NAD(+) + (S)-malate  (intracellular)
   Genes: Nham_0545 or MetaCyc_GHP7_554_MONOMER

23. enzyme N6-(dihydrolipoyl)lysine:NAD+ oxidoreductase (MNXR60456_i), EC 1.8.1.4
   H(+) + NADH(2-) + Enzyme N6-(lipoyl)lysine <=> dihydrolipoylprotein + NAD(+)  (intracellular)
   Genes: Nham_0537 or Nham_1752 or Nham_0541 or Nham_0542 or Nham_1749 or Nham_1750 or Nham_1751 or Nham_3107 or Nham_3108 or Nham_3109

24. Pyruvate:carbon-dioxide ligase (ADP-forming) (MNXR4112_i), EC 6.4.1.1
   pyruvate + ATP + bicarbonate <=> H(+) + oxaloacetate + ADP + phosphate  (intracellular)

25. Isocitrate:NADP+ oxidoreductase (MNXR35657_i), EC 1.1.1.42
   H(+) + oxalatosuccinate(3-) + NADPH <=> NADP(+) + isocitrate(3-)  (intracellular)
   Genes: Nham_1623

26. isocitrate hydro-lyase (cis-aconitate-forming) (MNXR30609_i), EC 4.2.1.3
   H2O + cis-aconitate(3-) <=> isocitrate(3-)  (intracellular)
   Genes: Nham_0408 or Nham_0914 or Nham_4079

Genes: Nham_1749, Nham_1750, Nham_3108, Nham_3109, Nham_2721, Nham_2722, Nham_0537, Nham_1751, Nham_1752, Nham_3107, MetaCyc_GHP7_1776_MONOMER, MetaCyc_GHP7_1777_MONOMER, MetaCyc_GHP7_3160_MONOMER, Nham_0541, Nham_0542, Nham_0445, Nham_2691, MetaCyc_GHP7_451_MONOMER, Nham_0543, Nham_0544, Nham_1623, Nham_2732, MetaCyc_GHP7_2779_MONOMER, Nham_0408, Nham_0914, Nham_4079, MetaCyc_GHP7_4145_MONOMER, MetaCyc_GHP7_933_MONOMER, MetaCyc_GHP7_414_MONOMER, Nham_1708, Nham_2705, MetaCyc_GHP7_1735_MONOMER, Nham_0545, MetaCyc_GHP7_554_MONOMER, Nham_0889, Nham_3616, Nham_3617, Nham_3618, Nham_3619